A KEGG organism pathway
Organism: Alistipes sp. dk3624 (Prokaryotes > Bacteria > Bacteroidota > Alistipes)
Derived from the reference map by orthology, which does not show that the pathway is active here.

Reaction sequence 1
1. beta-D-Glucose 6-phosphate <=> D-Glucono-1,5-lactone 6-phosphate. beta-D-Glucose 6-phosphate + NADP+ <=> D-Glucono-1,5-lactone 6-phosphate + NADPH + H+ (R02736, EC 1.1.1.363, 1.1.1.49). Catalysed by glucose-6-phosphate 1-dehydrogenase: zwf (GFH31_03855). Alternatively: beta-D-Glucose 6-phosphate + NAD+ <=> D-Glucono-1,5-lactone 6-phosphate + NADH + H+ (R10907, EC 1.1.1.363). Catalysed by glucose-6-phosphate 1-dehydrogenase: zwf.
2. D-Glucono-1,5-lactone 6-phosphate <=> 6-Phospho-D-gluconate. D-Glucono-1,5-lactone 6-phosphate + H2O <=> 6-Phospho-D-gluconate (R02035, EC 3.1.1.31). Catalysed by 6-phosphogluconolactonase: pgl (GFH31_03860).
3. 6-Phospho-D-gluconate <=> D-Ribulose 5-phosphate. 6-Phospho-D-gluconate + NADP+ <=> D-Ribulose 5-phosphate + CO2 + NADPH + H+ (R01528, EC 1.1.1.44). Catalysed by 6-phosphogluconate dehydrogenase: gnd (GFH31_03850). Alternatively: 6-Phospho-D-gluconate + NAD+ <=> D-Ribulose 5-phosphate + CO2 + NADH + H+ (R10221, EC 1.1.1.343). Catalysed by 6-phosphogluconate dehydrogenase: gnd.

Reaction sequence 2
1. Acetyl-CoA <=> Acetyl phosphate. Acetyl-CoA + Orthophosphate <=> CoA + Acetyl phosphate (R00230, EC 2.3.1.8). Catalysed by phosphate acetyltransferase: pta (GFH31_00725).
2. Acetyl phosphate <=> Acetate. ATP + Acetate <=> ADP + Acetyl phosphate (R00315, EC 2.7.2.1). Catalysed by acetate kinase: GFH31_00730.

Reaction sequence 3
1. (S)-Malate <=> Pyruvate + CO2. (S)-Malate + NADP+ <=> Pyruvate + CO2 + NADPH + H+ (R00216, EC 1.1.1.40). Catalysed by malate dehydrogenase (oxaloacetate-decarboxylating)(NADP+): GFH31_07475.
2. Pyruvate <=> Phosphoenolpyruvate. ATP + Pyruvate + Orthophosphate <=> AMP + Phosphoenolpyruvate + Diphosphate (R00206, EC 2.7.9.1). Catalysed by pyruvate, orthophosphate dikinase: GFH31_07605.

Reaction sequence 4 (genes listed for only part of it)
1. beta-D-Glucose 6-phosphate <=> D-Glucono-1,5-lactone 6-phosphate. Reaction R02736 (zwf), as in step 1 of reaction sequence 1. Alternatively: Reaction R10907 (zwf), as in step 1 of reaction sequence 1.
2. D-Glucono-1,5-lactone 6-phosphate <=> 6-Phospho-D-gluconate. Reaction R02035 (pgl), as in step 2 of reaction sequence 1.
3. 6-Phospho-D-gluconate <=> D-Ribulose 5-phosphate. Reaction R01528 (gnd), as in step 3 of reaction sequence 1. Alternatively: Reaction R10221 (gnd), as in step 3 of reaction sequence 1.
4. D-Ribulose 5-phosphate <=> D-Xylulose 5-phosphate (R01529, EC 5.1.3.1). Catalysed by ribulose-phosphate 3-epimerase: rpe (GFH31_11760).
5. From the product of step 3: D-Ribulose 5-phosphate <=> D-Ribose 5-phosphate. D-Ribose 5-phosphate <=> D-Ribulose 5-phosphate (R01056, EC 5.3.1.6). Catalysed by ribose 5-phosphate isomerase B: rpiB (GFH31_10285).
6. D-Ribose 5-phosphate + D-Xylulose 5-phosphate <=> Sedoheptulose 7-phosphate + D-Glyceraldehyde 3-phosphate. Sedoheptulose 7-phosphate + D-Glyceraldehyde 3-phosphate <=> D-Ribose 5-phosphate + D-Xylulose 5-phosphate (R01641, EC 2.2.1.1). Catalysed by transketolase: GFH31_05940.
7. Sedoheptulose 7-phosphate + D-Glyceraldehyde 3-phosphate <=> D-Erythrose 4-phosphate + D-Fructose 6-phosphate. Reaction R08575. No gene is listed for this step.
8. D-Erythrose 4-phosphate + D-Xylulose 5-phosphate <=> D-Fructose 6-phosphate + D-Glyceraldehyde 3-phosphate. D-Fructose 6-phosphate + D-Glyceraldehyde 3-phosphate <=> D-Erythrose 4-phosphate + D-Xylulose 5-phosphate (R01067, EC 2.2.1.1). Catalysed by transketolase: GFH31_05940.
9. D-Fructose 6-phosphate <=> alpha-D-Glucose 6-phosphate. alpha-D-Glucose 6-phosphate <=> D-Fructose 6-phosphate (R13199, EC 5.3.1.9). Catalysed by glucose-6-phosphate isomerase: GFH31_07155.
10. alpha-D-Glucose 6-phosphate <=> beta-D-Glucose 6-phosphate (R02739, EC 5.3.1.9). Catalysed by glucose-6-phosphate isomerase: GFH31_07155.

Reaction sequence 5 (genes listed for only part of it)
1. Acetyl-CoA <=> Pyruvate. 2 Reduced ferredoxin + Acetyl-CoA + CO2 + 2 H+ <=> 2 Oxidized ferredoxin + Pyruvate + CoA (R01196, EC 1.2.7.1, 1.2.7.11). Catalysed by 2-oxoglutarate/2-oxoacid ferredoxin oxidoreductase subunit alpha: vorB (GFH31_02200); 2-oxoglutarate/2-oxoacid ferredoxin oxidoreductase subunit beta: GFH31_02195; pyruvate-ferredoxin/flavodoxin oxidoreductase: nifJ (GFH31_05935). Alternatively: Pyruvate + CoA + Oxidized flavodoxin <=> Acetyl-CoA + CO2 + Reduced flavodoxin (R10866, EC 1.2.8.1). Catalysed by pyruvate-ferredoxin/flavodoxin oxidoreductase: nifJ.
2. Pyruvate <=> Phosphoenolpyruvate. Reaction R00206 (GFH31_07605), as in step 2 of reaction sequence 3.
3. Phosphoenolpyruvate <=> Oxaloacetate. Reaction R00345. No gene is listed for this step.
Alternative to steps 2-3: Pyruvate <=> Oxaloacetate. ATP + Pyruvate + HCO3- <=> ADP + Orthophosphate + Oxaloacetate (R00344, EC 6.4.1.1). Catalysed by pyruvate carboxylase subunit B: GFH31_09215.
4. Oxaloacetate <=> (S)-Malate. (S)-Malate + NAD+ <=> Oxaloacetate + NADH + H+ (R00342, EC 1.1.1.37). Catalysed by malate dehydrogenase: GFH31_01755, mdh (GFH31_08390).
5. (S)-Malate <=> Fumarate. (S)-Malate <=> Fumarate + H2O (R01082, EC 4.2.1.2). Catalysed by fumarate hydratase, class I: GFH31_10925.
6. Fumarate <=> Succinate. Quinone + Succinate <=> Hydroquinone + Fumarate (R02164, EC 1.3.5.1). Catalysed by succinate dehydrogenase flavoprotein subunit: sdhA (GFH31_07950); succinate dehydrogenase iron-sulfur subunit: GFH31_07945; succinate dehydrogenase cytochrome b subunit: GFH31_07955.
7. Succinate <=> Succinyl-CoA. Reaction R00405. No gene is listed for this step.
8. Succinyl-CoA <=> 2-Oxoglutarate. 2 Reduced ferredoxin + Succinyl-CoA + CO2 + 2 H+ <=> 2 Oxidized ferredoxin + 2-Oxoglutarate + CoA (R01197, EC 1.2.7.11, 1.2.7.3). Catalysed by 2-oxoglutarate/2-oxoacid ferredoxin oxidoreductase subunit alpha: vorB; 2-oxoglutarate/2-oxoacid ferredoxin oxidoreductase subunit beta: GFH31_02195; 2-oxoglutarate ferredoxin oxidoreductase subunit delta: GFH31_02205; 2-oxoglutarate ferredoxin oxidoreductase subunit gamma: GFH31_02190.
9. 2-Oxoglutarate <=> Isocitrate. Isocitrate + NADP+ <=> 2-Oxoglutarate + CO2 + NADPH + H+ (R00267, EC 1.1.1.42). Catalysed by isocitrate dehydrogenase: GFH31_09110.
10. Isocitrate <=> cis-Aconitate. Isocitrate <=> cis-Aconitate + H2O (R01900, EC 4.2.1.3). Catalysed by aconitate hydratase: GFH31_06410.
11. cis-Aconitate <=> Citrate. Citrate <=> cis-Aconitate + H2O (R01325, EC 4.2.1.3). Catalysed by aconitate hydratase: GFH31_06410.
12. Citrate <=> (3S)-Citryl-CoA. Reaction R01322. No gene is listed for this step.
13. (3S)-Citryl-CoA <=> Oxaloacetate + Acetyl-CoA. Reaction R00354. No gene is listed for this step.

Reaction sequence 6 (genes listed for only part of it)
1. CO2 + D-Ribulose 1,5-bisphosphate <=> 3-Phospho-D-glycerate. Reaction R00024. No gene is listed for this step.
2. 3-Phospho-D-glycerate <=> 3-Phospho-D-glyceroyl phosphate. ATP + 3-Phospho-D-glycerate <=> ADP + 3-Phospho-D-glyceroyl phosphate (R01512, EC 2.7.2.3). Catalysed by phosphoglycerate kinase: pgk (GFH31_08850).
3. 3-Phospho-D-glyceroyl phosphate <=> D-Glyceraldehyde 3-phosphate. D-Glyceraldehyde 3-phosphate + Orthophosphate + NAD+ <=> 3-Phospho-D-glyceroyl phosphate + NADH + H+ (R01061, EC 1.2.1.12). Catalysed by glyceraldehyde 3-phosphate dehydrogenase (phosphorylating): gap (GFH31_08710).
4. D-Glyceraldehyde 3-phosphate <=> Glycerone phosphate (R01015, EC 5.3.1.1). Catalysed by triosephosphate isomerase (TIM): GFH31_11960.
5. D-Glyceraldehyde 3-phosphate + Glycerone phosphate <=> D-Fructose 1,6-bisphosphate. D-Fructose 1,6-bisphosphate <=> Glycerone phosphate + D-Glyceraldehyde 3-phosphate (R01068, EC 4.1.2.13). Catalysed by fructose-bisphosphate aldolase, class II: GFH31_07150; fructose-bisphosphate aldolase, class I: GFH31_02830.
6. D-Fructose 1,6-bisphosphate <=> D-Fructose 6-phosphate. Reaction R00762. No gene is listed for this step.
7. D-Fructose 6-phosphate + D-Glyceraldehyde 3-phosphate <=> D-Erythrose 4-phosphate + D-Xylulose 5-phosphate. Reaction R01067 (GFH31_05940), as in step 8 of reaction sequence 4.
8. D-Erythrose 4-phosphate + Glycerone phosphate <=> Sedoheptulose 1,7-bisphosphate. Sedoheptulose 1,7-bisphosphate <=> Glycerone phosphate + D-Erythrose 4-phosphate (R01829, EC 4.1.2.13). Catalysed by fructose-bisphosphate aldolase, class II: GFH31_07150; fructose-bisphosphate aldolase, class I: GFH31_02830.
9. From the product of step 7: D-Erythrose 4-phosphate + D-Fructose 6-phosphate <=> Sedoheptulose 7-phosphate + D-Glyceraldehyde 3-phosphate. Reaction R08575. No gene is listed for this step.
10. From the product of step 8: Sedoheptulose 1,7-bisphosphate <=> Sedoheptulose 7-phosphate. Reaction R01845. No gene is listed for this step.
11. Sedoheptulose 7-phosphate + D-Glyceraldehyde 3-phosphate <=> D-Ribose 5-phosphate + D-Xylulose 5-phosphate. Reaction R01641 (GFH31_05940), as in step 6 of reaction sequence 4.
12. D-Ribose 5-phosphate <=> D-Ribulose 5-phosphate. Reaction R01056 (rpiB), as in step 5 of reaction sequence 4.
13. From the product of step 11: D-Xylulose 5-phosphate <=> D-Ribulose 5-phosphate. Reaction R01529 (rpe), as in step 4 of reaction sequence 4.
14. D-Ribulose 5-phosphate <=> D-Ribulose 1,5-bisphosphate. Reaction R01523. No gene is listed for this step.

Reaction sequence 7 (genes listed for only part of it)
1. D-Gluconic acid <=> 2-Dehydro-3-deoxy-D-gluconate. Reaction R01538. No gene is listed for this step.
2. 2-Dehydro-3-deoxy-D-gluconate <=> 2-Dehydro-3-deoxy-6-phospho-D-gluconate. ATP + 2-Dehydro-3-deoxy-D-gluconate <=> ADP + 2-Dehydro-3-deoxy-6-phospho-D-gluconate (R01541, EC 2.7.1.45). Catalysed by 2-dehydro-3-deoxygluconokinase: GFH31_05755.
3. 2-Dehydro-3-deoxy-6-phospho-D-gluconate <=> D-Glyceraldehyde 3-phosphate + Pyruvate (R05605, EC 4.1.2.14). Catalysed by 2-dehydro-3-deoxyphosphogluconate aldolase / (4S)-4-hydroxy-2-oxoglutarate aldolase: GFH31_05750.
4. D-Glyceraldehyde 3-phosphate <=> 3-Phospho-D-glyceroyl phosphate. Reaction R01061 (gap), as in step 3 of reaction sequence 6.
5. 3-Phospho-D-glyceroyl phosphate <=> 3-Phospho-D-glycerate. Reaction R01512 (pgk), as in step 2 of reaction sequence 6.

Further reactions
Acetyl-CoA <=> Malonyl-CoA. ATP + Acetyl-CoA + HCO3- <=> ADP + Orthophosphate + Malonyl-CoA (R00742, EC 6.4.1.2). Catalysed by acetyl-CoA carboxylase, biotin carboxylase subunit: accC (GFH31_02655).
Propanoyl-CoA <=> (S)-Methylmalonyl-CoA. ATP + Propanoyl-CoA + HCO3- <=> ADP + Orthophosphate + (S)-Methylmalonyl-CoA (R01859, EC 6.4.1.3). Catalysed by propionyl-CoA carboxylase beta subunit: GFH31_02665.
(S)-Methylmalonyl-CoA <=> (R)-Methylmalonyl-CoA. (R)-Methylmalonyl-CoA <=> (S)-Methylmalonyl-CoA (R02765, EC 5.1.99.1). Catalysed by methylmalonyl-CoA/ethylmalonyl-CoA epimerase: mce (GFH31_11045).
(R)-Methylmalonyl-CoA <=> Succinyl-CoA (R00833, EC 5.4.99.2). Catalysed by methylmalonyl-CoA mutase: GFH31_08740, scpA (GFH31_08745).
(2S)-Ethylmalonyl-CoA <=> (2R)-Ethylmalonyl-CoA (R09979, EC 5.1.99.1). Catalysed by methylmalonyl-CoA/ethylmalonyl-CoA epimerase: mce.
Oxaloacetate + Acetyl-CoA <=> Citrate. Citrate + CoA <=> Acetyl-CoA + H2O + Oxaloacetate (R00351, EC 2.3.3.1, 2.3.3.5). Catalysed by citrate synthase: GFH31_07900.
Isocitrate <=> Oxalosuccinate. Isocitrate + NADP+ <=> Oxalosuccinate + NADPH + H+ (R01899, EC 1.1.1.42). Catalysed by isocitrate dehydrogenase: GFH31_09110.
Oxalosuccinate <=> 2-Oxoglutarate. Oxalosuccinate <=> 2-Oxoglutarate + CO2 (R00268, EC 1.1.1.42). Catalysed by isocitrate dehydrogenase: GFH31_09110.
2-Oxoglutarate <=> L-Glutamate. L-Glutamate + NADP+ + H2O <=> 2-Oxoglutarate + Ammonia + NADPH + H+ (R00248, EC 1.4.1.13, 1.4.1.4). Catalysed by glutamate dehydrogenase (NADP+): GFH31_07385; glutamate synthase (NADPH) large chain: gltB (GFH31_01770); glutamate synthase (NADPH) small chain: gltD (GFH31_01765), gltA (GFH31_11940).
Glycine <=> L-Serine. 5,10-Methylenetetrahydrofolate + Glycine + H2O <=> Tetrahydrofolate + L-Serine (R00945, EC 2.1.2.1). Catalysed by glycine hydroxymethyltransferase: GFH31_11445.
2-Phospho-D-glycerate <=> Phosphoenolpyruvate. 2-Phospho-D-glycerate <=> Phosphoenolpyruvate + H2O (R00658, EC 4.2.1.11). Catalysed by enolase 1/2/3: GFH31_09555.
Phenylacetic acid <=> Phenylacetyl-CoA. ATP + Phenylacetic acid + CoA <=> AMP + Diphosphate + Phenylacetyl-CoA (R02539, EC 6.2.1.30). Catalysed by phenylacetate-CoA ligase: GFH31_00090.
Coenzyme M 7-mercaptoheptanoylthreonine-phosphate heterodisulfide <=> Coenzyme B + Coenzyme M. Coenzyme B + Coenzyme M + 2 Oxidized ferredoxin <=> Coenzyme M 7-mercaptoheptanoylthreonine-phosphate heterodisulfide + 2 Reduced ferredoxin + 2 H+ (R11931, EC 1.8.7.3). Catalysed by heterodisulfide reductase subunit A2: GFH31_00875, GFH31_08495; heterodisulfide reductase subunit B2: GFH31_00870, GFH31_08500; heterodisulfide reductase subunit C2: GFH31_00865, GFH31_08505.
Coenzyme M 7-mercaptoheptanoylthreonine-phosphate heterodisulfide <=> Coenzyme B + Coenzyme M. Coenzyme B + Coenzyme M + 2 Coenzyme F420 + 2 Reduced ferredoxin + 2 H+ <=> Coenzyme M 7-mercaptoheptanoylthreonine-phosphate heterodisulfide + 2 Reduced coenzyme F420 + 2 Oxidized ferredoxin (R11928, EC 1.8.98.4). Catalysed by heterodisulfide reductase subunit A2: GFH31_00875, GFH31_08495; heterodisulfide reductase subunit B2: GFH31_00870, GFH31_08500; heterodisulfide reductase subunit C2: GFH31_00865, GFH31_08505.
Coenzyme M 7-mercaptoheptanoylthreonine-phosphate heterodisulfide <=> Coenzyme B + Coenzyme M. Coenzyme B + Coenzyme M + 2 Reduced ferredoxin + 2 H+ <=> Coenzyme M 7-mercaptoheptanoylthreonine-phosphate heterodisulfide + 2 Oxidized ferredoxin + 2 Hydrogen (R11943, EC 1.8.98.5). Catalysed by heterodisulfide reductase subunit A2: GFH31_00875, GFH31_08495; heterodisulfide reductase subunit B2: GFH31_00870, GFH31_08500; heterodisulfide reductase subunit C2: GFH31_00865, GFH31_08505; F420-non-reducing hydrogenase iron-sulfur subunit: GFH31_00880.
Coenzyme M 7-mercaptoheptanoylthreonine-phosphate heterodisulfide <=> Coenzyme B + Coenzyme M. Coenzyme B + Coenzyme M + 2 Reduced ferredoxin + 2 CO2 + 2 H+ <=> Coenzyme M 7-mercaptoheptanoylthreonine-phosphate heterodisulfide + 2 Oxidized ferredoxin + 2 Formate (R11944, EC 1.8.98.6). Catalysed by heterodisulfide reductase subunit A2: GFH31_00875, GFH31_08495; heterodisulfide reductase subunit B2: GFH31_00870, GFH31_08500; heterodisulfide reductase subunit C2: GFH31_00865, GFH31_08505; F420-non-reducing hydrogenase iron-sulfur subunit: GFH31_00880.
10-Formyltetrahydrofolate <=> 5,10-Methenyltetrahydrofolate. 5,10-Methenyltetrahydrofolate + H2O <=> 10-Formyltetrahydrofolate + H+ (R01655, EC 3.5.4.9). Catalysed by methylenetetrahydrofolate dehydrogenase (NADP+) / methenyltetrahydrofolate cyclohydrolase: GFH31_04615.
5,10-Methenyltetrahydrofolate <=> 5,10-Methylenetetrahydrofolate. 5,10-Methylenetetrahydrofolate + NADP+ <=> 5,10-Methenyltetrahydrofolate + NADPH (R01220, EC 1.5.1.5). Catalysed by methylenetetrahydrofolate dehydrogenase (NADP+) / methenyltetrahydrofolate cyclohydrolase: GFH31_04615.
5,10-Methylenetetrahydrofolate <=> 5-Methyltetrahydrofolate. 5-Methyltetrahydrofolate + NAD+ <=> 5,10-Methylenetetrahydrofolate + NADH + H+ (R07168, EC 1.5.1.54). Catalysed by methylenetetrahydrofolate reductase (NADH): GFH31_03950.
(2R)-3-Sulfolactate <=> 3-Sulfopyruvate. (2R)-3-Sulfolactate + NAD+ <=> 3-Sulfopyruvate + NADH + H+ (R07136, EC 1.1.1.37). Catalysed by malate dehydrogenase: GFH31_01755, mdh.
L-Aspartate <=> 4-Phospho-L-aspartate. ATP + L-Aspartate <=> ADP + 4-Phospho-L-aspartate (R00480, EC 2.7.2.4). Catalysed by aspartate kinase: GFH31_05365, GFH31_12485; bifunctional aspartokinase / homoserine dehydrogenase 1: thrA (GFH31_01425).
4-Phospho-L-aspartate <=> L-Aspartate 4-semialdehyde. L-Aspartate 4-semialdehyde + Orthophosphate + NADP+ <=> 4-Phospho-L-aspartate + NADPH + H+ (R02291, EC 1.2.1.11). Catalysed by aspartate-semialdehyde dehydrogenase: GFH31_07865.
L-Xylulose 5-phosphate <=> L-Ribulose 5-phosphate. L-Ribulose 5-phosphate <=> L-Xylulose 5-phosphate (R03244, EC 5.1.3.22). Catalysed by L-ribulose-5-phosphate 3-epimerase: GFH31_12510.
D-Galacturonate <=> D-Tagaturonate (R01983, EC 5.3.1.12). Catalysed by glucuronate isomerase: uxaC (GFH31_05760).
D-Fructose 6-phosphate <=> D-Fructose 1,6-bisphosphate. ATP + D-Fructose 6-phosphate <=> ADP + D-Fructose 1,6-bisphosphate (R00756, EC 2.7.1.11). Catalysed by 6-phosphofructokinase 1: pfkA (GFH31_08115); ATP-dependent phosphofructokinase / diphosphate-dependent phosphofructokinase: GFH31_01850.
Oxaloacetate <=> Phosphoenolpyruvate. ATP + Oxaloacetate <=> ADP + Phosphoenolpyruvate + CO2 (R00341, EC 4.1.1.49). Catalysed by phosphoenolpyruvate carboxykinase (ATP): pckA (GFH31_07330).
(Z)-But-2-ene-1,2,3-tricarboxylate <=> (2S,3R)-3-Hydroxybutane-1,2,3-tricarboxylate. (2S,3R)-3-Hydroxybutane-1,2,3-tricarboxylate <=> (Z)-But-2-ene-1,2,3-tricarboxylate + H2O (R04425, EC 4.2.1.99). Catalysed by aconitate hydratase A / 2-methylisocitrate dehydratase: GFH31_06410.
Acetaldehyde <=> Acetate. Acetaldehyde + NAD+ + H2O <=> Acetate + NADH + H+ (R00710, EC 1.2.1.3). Catalysed by aldehyde dehydrogenase (NAD+): GFH31_04605.
Ethylene glycol <=> Glycolaldehyde. Ethylene glycol + NAD+ <=> Glycolaldehyde + NADH + H+ (R01781, EC 1.1.1.77). Catalysed by lactaldehyde reductase: fucO (GFH31_04160).
Pyruvate <=> Phosphoenolpyruvate. ATP + Pyruvate <=> ADP + Phosphoenolpyruvate (R00200, EC 2.7.1.40). Catalysed by pyruvate kinase: pyk (GFH31_00765).
Pyruvate <=> Acetyl-CoA. Pyruvate + CoA + NAD+ <=> Acetyl-CoA + CO2 + NADH + H+ (R00209, EC 1.2.1.104). Catalysed by dihydrolipoyl dehydrogenase: lpdA (GFH31_11510); pyruvate dehydrogenase E2 component (dihydrolipoyllysine-residue acetyltransferase): GFH31_11515.
L-Glutamate <=> L-Glutamine. 2 L-Glutamate + NADP+ <=> L-Glutamine + 2-Oxoglutarate + NADPH + H+ (R00114, EC 1.4.1.13). Catalysed by glutamate synthase (NADPH) large chain: gltB; glutamate synthase (NADPH) small chain: gltD, gltA.
2-Oxoglutarate <=> Succinyl-CoA. 2-Oxoglutarate + CoA + NAD+ <=> Succinyl-CoA + CO2 + NADH + H+ (R08549, EC 1.2.1.105). Catalysed by dihydrolipoyl dehydrogenase: lpdA.
L-Glutamate <=> 4-Aminobutanoate. L-Glutamate <=> 4-Aminobutanoate + CO2 (R00261, EC 4.1.1.15). Catalysed by glutamate decarboxylase: GFH31_12175.
L-Glutamate <=> L-Glutamyl-tRNA(Glu). tRNA(Glu) + L-Glutamate + ATP <=> L-Glutamyl-tRNA(Glu) + Diphosphate + AMP (R05578, EC 6.1.1.17). Catalysed by glutamyl-tRNA synthetase: GFH31_06050.
Hydroxymethylbilane <=> Uroporphyrinogen III. Hydroxymethylbilane <=> Uroporphyrinogen III + H2O (R03165, EC 4.2.1.75). Catalysed by uroporphyrinogen-III synthase: GFH31_07985.
3-Phospho-D-glycerate <=> 3-Phosphonooxypyruvate. 3-Phospho-D-glycerate + NAD+ <=> 3-Phosphonooxypyruvate + NADH + H+ (R01513, EC 1.1.1.95). Catalysed by D-3-phosphoglycerate dehydrogenase / 2-oxoglutarate reductase: GFH31_02215.
Glycerone phosphate <=> Methylglyoxal. Glycerone phosphate <=> Methylglyoxal + Orthophosphate (R01016, EC 4.2.3.3). Catalysed by methylglyoxal synthase: GFH31_04135.
D-Fructose 6-phosphate <=> D-Fructose 1,6-bisphosphate. Diphosphate + D-Fructose 6-phosphate <=> Orthophosphate + D-Fructose 1,6-bisphosphate (R00764, EC 2.7.1.90). Catalysed by ATP-dependent phosphofructokinase / diphosphate-dependent phosphofructokinase: GFH31_01850.
D-Ribose 5-phosphate <=> 5-Phospho-alpha-D-ribose 1-diphosphate. ATP + D-Ribose 5-phosphate <=> AMP + 5-Phospho-alpha-D-ribose 1-diphosphate (R01049, EC 2.7.6.1). Catalysed by ribose-phosphate pyrophosphokinase: prs (GFH31_07535).
Glutaconyl-1-CoA <=> Crotonoyl-CoA. Glutaconyl-1-CoA <=> Crotonoyl-CoA + CO2 (R03028, EC 1.3.8.6, 7.2.4.5). Catalysed by glutaconyl-CoA/methylmalonyl-CoA decarboxylase subunit gamma: GFH31_11060.
L-Serine <=> O-Acetyl-L-serine. L-Serine + Acetyl-CoA <=> O-Acetyl-L-serine + CoA (R00586, EC 2.3.1.30). Catalysed by serine O-acetyltransferase: GFH31_08315.
Hydrogen sulfide + O-Acetyl-L-serine <=> Acetate + L-Cysteine. O-Acetyl-L-serine + Hydrogen sulfide <=> L-Cysteine + Acetate (R00897, EC 2.5.1.47). Catalysed by cysteine synthase: cysK (GFH31_03005).
L-Serine <=> 5,10-Methylenetetrahydromethanopterin. L-Serine + 5,6,7,8-Tetrahydromethanopterin <=> 5,10-Methylenetetrahydromethanopterin + Glycine + H2O (R09099, EC 2.1.2.1). Catalysed by glycine hydroxymethyltransferase: GFH31_11445.
2-Phospho-D-glycerate <=> 3-Phospho-D-glycerate (R01518, EC 5.4.2.11, 5.4.2.12). Catalysed by 2,3-bisphosphoglycerate-dependent phosphoglycerate mutase: gpmA (GFH31_02825); 2,3-bisphosphoglycerate-independent phosphoglycerate mutase: GFH31_12670; 2,3-bisphosphoglycerate-independent phosphoglycerate mutase: GFH31_01405.
alpha-D-Glucose 6-phosphate <=> beta-D-Fructose 6-phosphate (R02740, EC 5.3.1.9). Catalysed by glucose-6-phosphate isomerase: GFH31_07155.
4-Hydroxybenzoate <=> Phenol. 4-Hydroxybenzoate <=> Phenol + CO2 (R01238, EC 4.1.1.61). Catalysed by flavin prenyltransferase: GFH31_07740.
L-Aspartate 4-semialdehyde <=> (2S,4S)-4-Hydroxy-2,3,4,5-tetrahydrodipicolinate. L-Aspartate 4-semialdehyde + Pyruvate <=> (2S,4S)-4-Hydroxy-2,3,4,5-tetrahydrodipicolinate + H2O (R10147, EC 4.3.3.7). Catalysed by 4-hydroxy-tetrahydrodipicolinate synthase: GFH31_01835.
Ammonia <=> L-Glutamine. ATP + L-Glutamate + Ammonia <=> ADP + Orthophosphate + L-Glutamine (R00253, EC 6.3.1.2). Catalysed by glutamine synthetase: GFH31_01775, GFH31_12650.
3'-Phosphoadenylyl sulfate <=> Adenylyl sulfate. 3'-Phosphoadenylyl sulfate + H2O <=> Adenylyl sulfate + Orthophosphate (R00508, EC 3.1.3.7). Catalysed by 3'(2'), 5'-bisphosphate nucleotidase: cysQ (GFH31_04130); bifunctional oligoribonuclease and PAP phosphatase NrnA: GFH31_06420.
UDP-glucose <=> UDP-glucuronate. UDP-glucose + H2O + 2 NAD+ <=> UDP-glucuronate + 2 NADH + 2 H+ (R00286, EC 1.1.1.22). Catalysed by UDPglucose 6-dehydrogenase: GFH31_07260.
O-Phospho-L-serine <=> L-Serine. O-Phospho-L-serine + H2O <=> L-Serine + Orthophosphate (R00582, EC 3.1.3.3). Catalysed by phosphoserine phosphatase: serB (GFH31_10515).
(R)-Lactate <=> Pyruvate. (R)-Lactate + NAD+ <=> Pyruvate + NADH + H+ (R00704, EC 1.1.1.28). Catalysed by D-lactate dehydrogenase: GFH31_06490.
D-Fructose 1-phosphate <=> Glycerone phosphate. D-Fructose 1-phosphate <=> Glycerone phosphate + D-Glyceraldehyde (R02568, EC 4.1.2.13). Catalysed by fructose-bisphosphate aldolase, class II: GFH31_07150; fructose-bisphosphate aldolase, class I: GFH31_02830.
D-Glucose 1-phosphate <=> alpha-D-Glucose. D-Glucose 1-phosphate + H2O <=> alpha-D-Glucose + Orthophosphate (R00947, EC 3.1.3.10). Catalysed by glucose-1-phosphatase: GFH31_02975.
alpha-D-Glucose <=> beta-D-Glucose (R01602, EC 5.1.3.3). Catalysed by aldose 1-epimerase: GFH31_00755, GFH31_07085, GFH31_08025.
D-Glucono-1,5-lactone <=> D-Gluconic acid. D-Glucono-1,5-lactone + H2O <=> D-Gluconic acid (R01519, EC 3.1.1.17). Catalysed by gluconolactonase: GFH31_12050.
beta-D-Glucose <=> beta-D-Glucose 6-phosphate. ATP + beta-D-Glucose <=> ADP + beta-D-Glucose 6-phosphate (R01600, EC 2.7.1.2). Catalysed by glucokinase: GFH31_05330, GFH31_09680.
alpha-D-Glucose <=> alpha-D-Glucose 6-phosphate. ATP + alpha-D-Glucose <=> ADP + alpha-D-Glucose 6-phosphate (R01786, EC 2.7.1.2). Catalysed by glucokinase: GFH31_05330, GFH31_09680.
D-Glucose 1-phosphate <=> alpha-D-Glucose 6-phosphate (R00959, EC 5.4.2.2). Catalysed by phosphoglucomutase: GFH31_12785.
myo-Inositol <=> 2,4,6/3,5-Pentahydroxycyclohexanone. myo-Inositol + NAD+ <=> 2,4,6/3,5-Pentahydroxycyclohexanone + NADH + H+ (R01183, EC 1.1.1.18). Catalysed by myo-inositol 2-dehydrogenase / D-chiro-inositol 1-dehydrogenase: GFH31_06015, GFH31_12505.
2,4,6/3,5-Pentahydroxycyclohexanone <=> 3D-3,5/4-Trihydroxycyclohexane-1,2-dione. 2,4,6/3,5-Pentahydroxycyclohexanone <=> 3D-3,5/4-Trihydroxycyclohexane-1,2-dione + H2O (R02782, EC 4.2.1.44). Catalysed by inosose dehydratase: GFH31_08350.
D-Glucuronate <=> D-Fructuronate (R01482, EC 5.3.1.12). Catalysed by glucuronate isomerase: uxaC.
O-Phospho-L-homoserine <=> L-Threonine. O-Phospho-L-homoserine + H2O <=> L-Threonine + Orthophosphate (R01466, EC 4.2.3.1). Catalysed by threonine synthase: thrC (GFH31_01400).
L-Homoserine <=> L-Aspartate 4-semialdehyde. L-Homoserine + NAD+ <=> L-Aspartate 4-semialdehyde + NADH + H+ (R01773, EC 1.1.1.3). Catalysed by bifunctional aspartokinase / homoserine dehydrogenase 1: thrA.
L-Homoserine <=> L-Aspartate 4-semialdehyde. L-Homoserine + NADP+ <=> L-Aspartate 4-semialdehyde + NADPH + H+ (R01775, EC 1.1.1.3). Catalysed by bifunctional aspartokinase / homoserine dehydrogenase 1: thrA.
L-Homoserine <=> O-Succinyl-L-homoserine. Succinyl-CoA + L-Homoserine <=> CoA + O-Succinyl-L-homoserine (R01777, EC 2.3.1.46). Catalysed by homoserine O-acetyltransferase/O-succinyltransferase: metX (GFH31_06480).
L-Rhamnose <=> L-Rhamnulose (R02437, EC 5.3.1.14). Catalysed by L-rhamnose isomerase: GFH31_11090.
L-Rhamnulose <=> L-Rhamnulose 1-phosphate. ATP + L-Rhamnulose <=> ADP + L-Rhamnulose 1-phosphate (R03014, EC 2.7.1.5). Catalysed by rhamnulokinase: GFH31_11095.
L-Rhamnulose 1-phosphate <=> (S)-Lactaldehyde + Glycerone phosphate. L-Rhamnulose 1-phosphate <=> Glycerone phosphate + (S)-Lactaldehyde (R02263, EC 4.1.2.19). Catalysed by rhamnulose-1-phosphate aldolase: rhaD (GFH31_01415).
epsilon-Caprolactone <=> 6-Hydroxyhexanoic acid. epsilon-Caprolactone + H2O <=> 6-Hydroxyhexanoic acid (R03751, EC 3.1.1.17). Catalysed by gluconolactonase: GFH31_12050.
LL-2,6-Diaminoheptanedioate <=> meso-2,6-Diaminoheptanedioate (R02735, EC 5.1.1.7). Catalysed by diaminopimelate epimerase: GFH31_08295.
meso-2,6-Diaminoheptanedioate <=> L-Lysine. meso-2,6-Diaminoheptanedioate <=> L-Lysine + CO2 (R00451, EC 4.1.1.20). Catalysed by diaminopimelate decarboxylase: lysA (GFH31_05370).
L-Fuculose 1-phosphate <=> (S)-Lactaldehyde + Glycerone phosphate. L-Fuculose 1-phosphate <=> Glycerone phosphate + (S)-Lactaldehyde (R02262, EC 4.1.2.17). Catalysed by L-fuculose-phosphate aldolase: GFH31_11485.
2-Carboxy-2,5-dihydro-5-oxofuran-2-acetate <=> 2-Oxo-2,3-dihydrofuran-5-acetate. 2-Carboxy-2,5-dihydro-5-oxofuran-2-acetate <=> 2-Oxo-2,3-dihydrofuran-5-acetate + CO2 (R03470, EC 4.1.1.44). Catalysed by 4-carboxymuconolactone decarboxylase: GFH31_00185, GFH31_04675.
D-Allose 6-phosphate <=> D-Allulose 6-phosphate (R09030, EC 5.3.1.6). Catalysed by ribose 5-phosphate isomerase B: rpiB.
O-Phospho-L-serine <=> 3-Phosphonooxypyruvate. O-Phospho-L-serine + 2-Oxoglutarate <=> 3-Phosphonooxypyruvate + L-Glutamate (R04173, EC 2.6.1.52). Catalysed by phosphoserine aminotransferase: serC (GFH31_02220).
2,3,4,5-Tetrahydrodipicolinate <=> (2S,4S)-4-Hydroxy-2,3,4,5-tetrahydrodipicolinate. 2,3,4,5-Tetrahydrodipicolinate + NAD+ + H2O <=> (2S,4S)-4-Hydroxy-2,3,4,5-tetrahydrodipicolinate + NADH + H+ (R04198, EC 1.17.1.8). Catalysed by 4-hydroxy-tetrahydrodipicolinate reductase: dapB (GFH31_01935).
2,3,4,5-Tetrahydrodipicolinate <=> (2S,4S)-4-Hydroxy-2,3,4,5-tetrahydrodipicolinate. 2,3,4,5-Tetrahydrodipicolinate + NADP+ + H2O <=> (2S,4S)-4-Hydroxy-2,3,4,5-tetrahydrodipicolinate + NADPH + H+ (R04199, EC 1.17.1.8). Catalysed by 4-hydroxy-tetrahydrodipicolinate reductase: dapB.
2,3,4,5-Tetrahydrodipicolinate <=> N-Succinyl-2-L-amino-6-oxoheptanedioate. Succinyl-CoA + 2,3,4,5-Tetrahydrodipicolinate + H2O <=> CoA + N-Succinyl-2-L-amino-6-oxoheptanedioate (R04365, EC 2.3.1.117). Catalysed by 2,3,4,5-tetrahydropyridine-2,6-dicarboxylate N-succinyltransferase: GFH31_07930.
N-Succinyl-LL-2,6-diaminoheptanedioate <=> N-Succinyl-2-L-amino-6-oxoheptanedioate. N-Succinyl-LL-2,6-diaminoheptanedioate + 2-Oxoglutarate <=> N-Succinyl-2-L-amino-6-oxoheptanedioate + L-Glutamate (R04475, EC 2.6.1.17). Catalysed by acetylornithine/N-succinyldiaminopimelate aminotransferase: GFH31_05225.
Chloroacetaldehyde <=> Chloroacetic acid. Chloroacetaldehyde + NAD+ + H2O <=> Chloroacetic acid + NADH + H+ (R05286, EC 1.2.1.3). Catalysed by aldehyde dehydrogenase (NAD+): GFH31_04605.
trans-3-Chloroallyl aldehyde <=> trans-3-Chloroacrylic acid. trans-3-Chloroallyl aldehyde + H2O <=> trans-3-Chloroacrylic acid + 2 H+ (R05237, EC 1.2.1.3). Catalysed by aldehyde dehydrogenase (NAD+): GFH31_04605.
cis-3-Chloroallyl aldehyde <=> cis-3-Chloroacrylic acid. cis-3-Chloroallyl aldehyde + H2O <=> cis-3-Chloroacrylic acid + 2 H+ (R05238, EC 1.2.1.3). Catalysed by aldehyde dehydrogenase (NAD+): GFH31_04605.
D-Mannonate <=> 2-Dehydro-3-deoxy-D-gluconate. D-Mannonate <=> 2-Dehydro-3-deoxy-D-gluconate + H2O (R05606, EC 4.2.1.8). Catalysed by mannonate dehydratase: uxuA (GFH31_11115).
1D-chiro-Inositol <=> 1-Keto-D-chiro-inositol. 1D-chiro-Inositol + NAD+ <=> 1-Keto-D-chiro-inositol + NADH + H+ (R09951, EC 1.1.1.369). Catalysed by myo-inositol 2-dehydrogenase / D-chiro-inositol 1-dehydrogenase: GFH31_06015, GFH31_12505.

Other genes on the map
kduI (GFH31_01450): 5-dehydro-4-deoxy-D-glucuronate isomerase [K01815; EC 5.3.1.17]
GFH31_00275: cupin domain-containing protein [K26933; EC 4.2.99.25]

Name of this pathway: Microbial metabolism in diverse environments - Alistipes sp. dk3624
KEGG pathway ald01120
Class: Pathway map

Modules complete in this genome
Pentose phosphate pathway, oxidative phase, glucose-6P => ribulose-5P (M00006)
Phosphate acetyltransferase-acetate kinase pathway, acetyl-CoA => acetate (M00579)
CAM (Crassulacean acid metabolism), light (M00169)
